One subsystem of mbry_add_from_modelseed_1 (xinlia/BuildGEM), a genome-scale metabolic model of Methylocystis bryophila: 4 reactions.
The model file names no subsystems; reactions are grouped by the subsystem or pathway that their identifiers have in BiGG, VMH, KEGG or MetaCyc, so a group may be only a fragment of its pathway.

1. glutarate-semialdehyde:NAD+ oxidoreductase, EC 1.2.1.20
   5-Oxopentanoate + H2O + NAD <=> Glutarate + NADH + 2 H+  (cytosol)

2. 4-Trimethylammoniobutanal:NAD+ 1-oxidoreductase, EC 1.2.1.3, 1.2.1.47
   4-Trimethylammoniobutanal + H2O + NAD => gamma-butyrobetaine + NADH + 2 H+  (cytosol)

3. Butanoyl-CoA:acetoacetate CoA-transferase, EC 2.8.3.9
   Butyryl-CoA + Acetoacetate => Butyrate + Acetoacetyl-CoA  (cytosol)

4. L-Lysine 2,3-aminomutase, EC 5.4.3.2
   L-Lysine => L-beta-Lysine  (cytosol)

Subsystem: Lysine degradation